Fructose and mannose metabolism - Cupriavidus sp. Agwp_2
KEGG pathway cupa00051
Organism: Cupriavidus sp. Agwp_2 (Prokaryotes > Bacteria > Betaproteobacteria > Cupriavidus)
Projected from a reference pathway through KEGG orthologs, so not all of it need apply to this organism.
Class: Metabolism > Carbohydrate metabolism

[Reactions]
- D-Mannose 6-phosphate <=> D-Mannose 1-phosphate (R01818, EC 5.4.2.8). Catalysed by phosphomannomutase / phosphoglucomutase: LPA45_13305.
- GDP-mannose => GDP-4-dehydro-6-deoxy-D-mannose. GDP-mannose <=> GDP-4-dehydro-6-deoxy-D-mannose + H2O (R00888, EC 4.2.1.47). Catalysed by GDPmannose 4,6-dehydratase: gmd (LPA45_15670).
- D-Fructose => D-Fructose 6-phosphate. ATP + D-Fructose <=> ADP + D-Fructose 6-phosphate (R00760, EC 2.7.1.4). Catalysed by fructokinase: LPA45_18445.
- D-Fructose 1,6-bisphosphate => D-Fructose 6-phosphate. D-Fructose 1,6-bisphosphate + H2O <=> D-Fructose 6-phosphate + Orthophosphate (R00762, EC 3.1.3.11). Catalysed by fructose-1,6-bisphosphatase I: LPA45_04500.
- D-Fructose 1,6-bisphosphate <=> D-Glyceraldehyde 3-phosphate. D-Fructose 1,6-bisphosphate <=> Glycerone phosphate + D-Glyceraldehyde 3-phosphate (R01068, EC 4.1.2.13). Catalysed by fructose-bisphosphate aldolase, class I: LPA45_18765; fructose-bisphosphate aldolase, class II: fba (LPA45_02750), fba (LPA45_18755).
- D-Glyceraldehyde 3-phosphate <=> Glycerone phosphate (R01015, EC 5.3.1.1). Catalysed by triosephosphate isomerase (TIM): tpiA (LPA45_04745).
- D-Fructose 1-phosphate <=> Glycerone phosphate + D-Glyceraldehyde (R02568, EC 4.1.2.13). Catalysed by fructose-bisphosphate aldolase, class I: LPA45_18765; fructose-bisphosphate aldolase, class II: fba.
- D-Mannose => D-Mannose 6-phosphate. Protein N(pi)-phospho-L-histidine + D-Mannose <=> Protein histidine + D-Mannose 6-phosphate (R02630, EC 2.7.1.191). Catalysed by mannose PTS system EIIA component: LPA45_01405.
- 2,4-Diketo-3-deoxy-L-fuconate => (S)-Lactate. 2,4-Diketo-3-deoxy-L-fuconate + H2O <=> (S)-Lactate + Pyruvate (R10691, EC 3.7.1.26). Catalysed by 2,4-didehydro-3-deoxy-L-rhamnonate hydrolase: LPA45_00265.

[Modules complete in this genome]
- GDP-Man biosynthesis, Fru-6P => GDP-Man (M01000)
